['L-lactate exchange'] in an organism or community that the file does not name
Subsystem of Empty model structure (CompBtBs/COBRAxy), a genome-scale metabolic model of an organism or community that the file does not name. It holds 1 reaction.

Boundary reactions, extracellular, both ways: lactatex.